One subsystem of Reduced_model_CF_ZeLa_P6_Bio148 (LewisLabUCSD/iCHO3K), a genome-scale metabolic model of an organism or community that the file does not name: 5 reactions and 3 genes.

reaction | equation | compartment | EC | gene rule | PMID
hydrogen-peroxide:hydrogen-peroxide oxidoreductase EC:1.11.1.6 | 2 hydrogen peroxide → 2 h2o + o2 | cytosol | 1.11.1.21, 1.11.1.6 | Cat | -
catalase | 2 hydrogen peroxide → 2 h2o + o2 | mitochondrion | 1.11.1.21, 1.11.1.6 | Cat | -
superoxide dismutase | 2 proton + 2 superoxide anion → o2 + hydrogen peroxide | cytosol | 1.15.1.1 | Sod1 | -
superoxide dismutase | 2 proton + 2 superoxide anion → o2 + hydrogen peroxide | mitochondrion | 1.15.1.1 | Sod2 | -
superoxide dismutase, peroxisome | 2 proton + 2 superoxide anion → o2 + hydrogen peroxide | peroxisome | 1.15.1.1 | Sod1 | -

Subsystem: ROS DETOXIFICATION